Path2Models BMID000000141158: Polycyclic aromatic hydrocarbon degradation
Organism: Lactobacillus gasseri (strain ATCC 33323 / DSM 20243)
3 reactions and 1 gene.
The model assigns no subsystems; reactions are grouped by the KEGG pathway of their KEGG reaction, so a group may be only a fragment of its pathway. Arrows are two-way because the pipeline did not curate directions.

reaction | equation | compartment | EC | gene rule | PMID
R05657 | 1-phenanthrol + CH3-R ⇌ L-argininium(1+) + 1-methoxyphenanthrene | intracellular | 2.1.1.- | rlmD | -
R09180 | CH3-R + 1-Hydroxy-6-methoxypyrene ⇌ 1,6-Dimethoxypyrene + L-argininium(1+) | intracellular | 2.1.1.- | rlmD | -
R09177 | H(+) + S-adenosyl-L-homocysteine + 1-Methoxypyrene ⇌ S-adenosyl-L-methionine + 1-Hydroxypyrene | intracellular | 2.1.1.- | rlmD | -